Gluconeogenesis from L-Malic Acid (SMP0399892)

Organism: Stenotrophomonas maltophilia D457
Category: Metabolite Pathway / Metabolic
Propagated by homology from SMP0000839

Summary:
Gluconeogenesis from L-malic acid starts from the introduction of L-malic acid into cytoplasm either through a C4 dicarboxylate / orotate:H+ symporter or a dicarboxylate transporter (succinic acid antiporter). L-malic acid is then metabolized through 3 possible ways: NAD driven malate dehydrogenase resulting in oxalacetic acid, NADP driven malate dehydrogenase B resulting pyruvic acid or malate dehydrogenase, NAD-requiring resulting in pyruvic acid. Oxalacetic acid is processed by phosphoenolpyruvate carboxykinase (ATP driven) while pyruvic acid is processed by phosphoenolpyruvate synthetase resulting in phosphoenolpyruvic acid. This compound is dehydrated by enolase resulting in an 2-phosphoglyceric acid which is then isomerized by 2,3-bisphosphoglycerate-independent phosphoglycerate mutase resulting in a 3-phosphoglyceric acid which is phosphorylated by an ATP driven phosphoglycerate kinase resulting in a glyceric acid 1,3-biphosphate. This compound undergoes an NADH driven glyceraldehyde 3-phosphate dehydrogenase reaction resulting in a D-Glyceraldehyde 3-phosphate which is first isomerized into dihydroxyacetone phosphate through an triosephosphate isomerase. D-glyceraldehyde 3-phosphate and Dihydroxyacetone phosphate react through a fructose biphosphate aldolase protein complex resulting in a fructose 1,6-biphosphate. Fructose 1,6-biphosphateis is metabolized by a fructose-1,6-bisphosphatase resulting in a Beta-D-fructofuranose 6-phosphate which is then isomerized into a Beta-D-glucose 6-phosphate through a glucose-6-phosphate isomerase.